AGORA2 Escherichia coli KTE160: Glyoxylate and dicarboxylate metabolism
Organism: Escherichia coli KTE160
20 reactions and 41 genes.

reaction | equation | compartment | EC | gene rule | PMID
2H3OGL: 2-Hydroxy-3-oxoadipate glyoxylate-lyase (carboxylating) | 2-Hydroxy-3-oxoadipate + CO2 ⇌ 2-Oxoglutarate + glyoxylate + H+ | cytosol | - | WKE_RS11445 | -
GLXCL: glyoxalate carboligase | 2 glyoxylate + H+ → 2-Hydroxy-3-oxopropanoate + CO2 | cytosol | 4.1.1.47 | WKE_RS20160 or WP_001304821.1 | -
HPYRI: hydroxypyruvate isomerase | 3-hydroxypyruvate ⇌ 2-Hydroxy-3-oxopropanoate | cytosol | 5.3.1.22 | WP_000943566.1 or WKE_RS09475 or WKE_RS20155 | -
TRSAR: tartronate semialdehyde reductase irreversible | 2-Hydroxy-3-oxopropanoate + H+ + NADH → D-glycerate + NAD+ | cytosol | - | (WKE_RS07420 or WP_000765831.1 or WP_001303675.1 or WKE_RS20150) or (WP_000765831.1 or WKE_RS07420 or WP_001303675.1 or WKE_RS20150) | -
GLYCK2: Glycerate Kinase | ATP + D-glycerate → D-Glycerate 2-phosphate + ADP + H+ | cytosol | 2.7.1.165, 2.7.1.31 | WKE_RS14985 or WKE_RS10760 or WP_001443142.1 | -
TRSARry: tartronate semialdehyde reductase, NADP | 2-Hydroxy-3-oxopropanoate + H+ + NADPH ⇌ D-glycerate + NADP+ | cytosol | 1.1.1.60 | (WKE_RS20150 or WP_001303675.1 or WP_000765831.1 or WKE_RS07420) or (WKE_RS07420 or WP_000765831.1 or WP_001303675.1 or WKE_RS20150) | -
GLXO1: Glyoxylate Oxidase | glyoxylate + H2O + NAD+ → 2 H+ + NADH + oxalate(2-) | cytosol | - | WP_000183973.1 or WP_000115964.1 or WP_000153502.1 or WP_001075697.1 | -
GLXS: Glyoxylate synthase, reversible | CoA + H+ + L-malate ⇌ Acetyl-CoA + glyoxylate + H2O | cytosol | 2.3.3.9 | 1169395.3.3112_45.peg or 1169395.3.4294_44.peg | -
FDH: Formate Dehydrogenase | Formate + NAD+ → CO2 + NADH | cytosol | 1.2.1.2 | WKE_RS15785 or (WKE_RS15795 or WKE_RS15800) or WKE_RS15790 or WKE_RS15685 or (WKE_RS03150 or WKE_RS03145) or WKE_RS03160 or WKE_RS03155 or WKE_RS03140 | -
GCALDDr: Glycolaldehyde dehydrogenase | glycolaldehyde + H2O + NAD+ ⇌ glycolate + 2 H+ + NADH | cytosol | 1.2.1.21 | WKE_RS16025 | -
GLYCTO1: Glycolate oxidase | glycolate + O2 → glyoxylate + Hydrogen peroxide | cytosol | 1.1.3.15 | WP_000026117.1 or (unknown gene and WKE_RS08200) | -
GLYCTO2: Glycolate oxidase | glycolate + Ubiquinone-8 → glyoxylate + Ubiquinol-8 | cytosol | 1.1.3.15 | WKE_RS08205 and WKE_RS08200 and WKE_RS08210 | -
GLYCTO3: Glycolate oxidase | glycolate + Menaquinone 8 → glyoxylate + Menaquinol 8 | cytosol | 1.1.3.15 | WKE_RS08205 and WKE_RS08200 and WKE_RS08210 | -
GLYCTO4: Glycolate oxidase | 2-Demethylmenaquinone 8 + glycolate → 2-Demethylmenaquinol 8 + glyoxylate | cytosol | 1.1.3.15 | WKE_RS08210 and WKE_RS08200 and WKE_RS08205 | -
LCARS: lacaldehyde reductase (S-propane-1,2-diol forming) | H+ + (S)-lactaldehyde + NADH ⇌ (S)-propane-1,2-diol + NAD+ | cytosol | 1.1.1.77 | (WKE_RS09200 or WP_001350150.1) or (WKE_RS09200 or WP_001350150.1) | -
PGLYCP: Phosphoglycolate Phosphatase | 2-phosphonatoglycolate(3-) + H2O → glycolate + phosphate | cytosol | 3.1.3.18 | WP_001031712.1 or WKE_RS06075 | -
TARCGLYLi: (R,R)-tartrate carboxy-lyase (D-glycerate-forming), irreversible | H+ + L-tartrate → CO2 + D-glycerate | cytosol | - | WKE_RS0123685 and WKE_RS0123685 | -
TARTD: L(+)-tartrate dehydratase | L-tartrate → H2O + Oxaloacetate | cytosol | 4.2.1.32 | WKE_RS07690 or WKE_RS07695 | -
TARTRDH: tartrate dehydrogenase | NAD+ + L-tartrate ⇌ H+ + NADH + Oxaloglycolate | cytosol | 1.1.1.93 | (WKE_RS0123685 and WKE_RS0123685) or WKE_RS0123685 | -
TARTRDH2: meso-Tartaric acid:NAD+ oxidoreductase | NAD+ + meso-Tartrate ⇌ H+ + NADH + Oxaloglycolate | cytosol | 1.1.1.93 | (WKE_RS0123685 and WKE_RS0123685) or WKE_RS0123685 | -